iLF82_1304 (pascalaldo/bigg_models_data): Cofactor and Prosthetic Group Biosynthesis (part 1 of 2)
Organism: an organism or community that the file does not name
228 reactions and 179 genes.
The model file names no subsystems; reactions are grouped by the subsystem or pathway that their identifiers have in BiGG, VMH, KEGG or MetaCyc, so a group may be only a fragment of its pathway.

1. acyl-carrier protein synthase, EC 2.7.8.7
   apoprotein + CoA => acyl carrier protein + H+ + Adenosine 3',5'-bisphosphate  (cytosol)
   Genes: LF82_0023 or LF82_0022

2. 4-amino-4-deoxychorismate synthase, EC 2.6.1.85
   chorismate + L-Glutamine => 4-amino-4-deoxychorismate + L-Glutamate  (cytosol)
   Genes: LF82_1586 and LF82_1587

3. 4-aminobenzoate synthase, EC 4.1.3.38
   4-amino-4-deoxychorismate => 4-Aminobenzoate + H+ + Pyruvate  (cytosol)
   Genes: LF82_1588

4. dihydropteroate synthase, EC 2.5.1.15
   4-Aminobenzoate + 6-hydroxymethyl-dihydropterin pyrophosphate => Dihydropteroate + Diphosphate  (cytosol)
   Genes: LF82_0728

5. dihydrofolate synthase, EC 6.3.2.12, 6.3.2.17
   ATP + Dihydropteroate + L-Glutamate => ADP + 7,8-Dihydrofolate + H+ + Phosphate  (cytosol)
   Genes: LF82_0723

6. dihydrofolate reductase, EC 1.5.1.3
   7,8-Dihydrofolate + H+ + NADPH <=> NADP+ + 5,6,7,8-Tetrahydrofolate  (cytosol)
   Genes: LF82_0727 or LF82_0721

7. 1-deoxy-D-xylulose 5-phosphate synthase, EC 2.2.1.7
   Glyceraldehyde 3-phosphate + H+ + Pyruvate => CO2 + 1-deoxy-D-xylulose 5-phosphate  (cytosol)
   Genes: LF82_0536

8. 1-deoxy-D-xylulose reductoisomerase, EC 1.1.1.267
   1-deoxy-D-xylulose 5-phosphate + H+ + NADPH => 2-C-methyl-D-erythritol 4-phosphate + NADP+  (cytosol)
   Genes: LF82_0535

9. 2-C-methyl-D-erythritol 4-phosphate cytidylyltransferase, EC 2.7.7.60
   2-C-methyl-D-erythritol 4-phosphate + CTP + H+ => 4-(cytidine 5'-diphospho)-2-C-methyl-D-erythritol + Diphosphate  (cytosol)
   Genes: LF82_1127

10. 4-(cytidine 5'-diphospho)-2-C-methyl-D-erythritol kinase, EC 2.7.1.148
   4-(cytidine 5'-diphospho)-2-C-methyl-D-erythritol + ATP => 2-phospho-4-(cytidine 5'-diphospho)-2-C-methyl-D-erythritol + ADP + H+  (cytosol)
   Genes: LF82_1128

11. 2-C-methyl-D-erythritol 2,4-cyclodiphosphate synthase, EC 4.6.1.12
   2-phospho-4-(cytidine 5'-diphospho)-2-C-methyl-D-erythritol => 2-C-methyl-D-erythritol 2,4-cyclodiphosphate + CMP  (cytosol)
   Genes: LF82_1129

12. 2C-methyl-D-erythritol 2,4 cyclodiphosphate dehydratase
   2-C-methyl-D-erythritol 2,4-cyclodiphosphate + 2 Flavodoxin reduced + H+ => 2 flavodoxin semi oxidized + 1-hydroxy-2-methyl-2-(E)-butenyl 4-diphosphate + H2O  (cytosol)
   Genes: (LF82_0677 and LF82_1130) or (LF82_0676 and LF82_1130)

13. 1-hydroxy-2-methyl-2-(E)-butenyl 4-diphosphate reductase (dmpp), EC 1.17.1.2
   1-hydroxy-2-methyl-2-(E)-butenyl 4-diphosphate + H+ + NADH => Dimethylallyl diphosphate + H2O + NAD+  (cytosol)
   Genes: LF82_1131

14. dimethylallyltranstransferase, EC 2.5.1.1
   Dimethylallyl diphosphate + Isopentenyl diphosphate => Geranyl diphosphate + Diphosphate  (cytosol)
   Genes: LF82_1125

15. geranyltranstransferase, EC 2.5.1.10
   Geranyl diphosphate + Isopentenyl diphosphate => Farnesyl diphosphate + Diphosphate  (cytosol)
   Genes: LF82_1125

16. Heme O synthase, EC 2.5.1.-
   Farnesyl diphosphate + H2O + Protoheme => Heme O + Diphosphate  (cytosol)
   Genes: LF82_0408

17. Octaprenyl pyrophosphate synthase, EC 2.5.1.90
   Farnesyl diphosphate + 5 Isopentenyl diphosphate => all-trans-Octaprenyl diphosphate + 5 Diphosphate  (cytosol)
   Genes: LF82_1126

18. 1,4-dihydroxy-2-naphthoate octaprenyltransferase, EC 2.5.1.74
   1,4-Dihydroxy-2-naphthoate + H+ + all-trans-Octaprenyl diphosphate => 2-Demethylmenaquinol 8 + CO2 + Diphosphate  (cytosol)
   Genes: LF82_1310

19. S-adenosylmethione:2-demthylmenaquinole methyltransferase (menaquinone 8), EC 2.1.1.163
   2-Demethylmenaquinol 8 + S-Adenosyl-L-methionine => S-Adenosyl-L-homocysteine + H+ + Menaquinol 8  (cytosol)
   Genes: LF82_2350

20. Hydroxybenzoate octaprenyltransferase, EC 2.5.1.39
   4-Hydroxybenzoate + all-trans-Octaprenyl diphosphate => 3-Octaprenyl-4-hydroxybenzoate + Diphosphate  (cytosol)
   Genes: LF82_2346

21. Octaprenyl-hydroxybenzoate decarboxylase, EC 4.1.1.98
   3-Octaprenyl-4-hydroxybenzoate + H+ => 2-Octaprenylphenol + CO2  (cytosol)
   Genes: LF82_2349 and LF82_2354

22. 2-Octaprenylphenol hydroxylase
   2-Octaprenylphenol + 0.5 O2 => 2-Octaprenyl-6-hydroxyphenol  (cytosol)
   Genes: LF82_2347

23. 2-octaprenyl-6-hydroxyphenol methylase, EC 2.1.1.222
   2-Octaprenyl-6-hydroxyphenol + S-Adenosyl-L-methionine => 2-Octaprenyl-6-methoxyphenol + S-Adenosyl-L-homocysteine + H+  (cytosol)
   Genes: LF82_2352

24. 2-octaprenyl-6-methoxyphenol hydroxylase
   2-Octaprenyl-6-methoxyphenol + 0.5 O2 => 2-Octaprenyl-6-methoxy-1,4-benzoquinol  (cytosol)
   Genes: LF82_2353

25. 2-Octaprenyl-6-methoxy-benzoquinol methylase, EC 2.1.1.201
   2-Octaprenyl-6-methoxy-1,4-benzoquinol + S-Adenosyl-L-methionine => 2-Octaprenyl-3-methyl-6-methoxy- 1,4-benzoquinol + S-Adenosyl-L-homocysteine + H+  (cytosol)
   Genes: LF82_2350

26. 2-Octaprenyl-3-methyl-6-methoxy-1,4-benzoquinol hydroxylase
   2-Octaprenyl-3-methyl-6-methoxy- 1,4-benzoquinol + 0.5 O2 => 2-Octaprenyl-3-methyl-5-hydroxy-6-methoxy-1,4-benzoquinol  (cytosol)
   Genes: LF82_2351

27. 3-Dimethylubiquinonol 3-methyltransferase, EC 2.1.1.64
   2-Octaprenyl-3-methyl-5-hydroxy-6-methoxy-1,4-benzoquinol + S-Adenosyl-L-methionine => S-Adenosyl-L-homocysteine + H+ + Ubiquinol-8  (cytosol)
   Genes: LF82_2352

28. 2-Octaprenyl-3-methyl-6-methoxy-1,4-benzoquinol hydroxylase (anaerobic)
   2-Octaprenyl-3-methyl-6-methoxy- 1,4-benzoquinol + 2 ATP + 3 H2O + NAD+ => 2-Octaprenyl-3-methyl-5-hydroxy-6-methoxy-1,4-benzoquinol + 2 ADP + 3 H+ + NADH + 2 Phosphate  (cytosol)

29. 2-octaprenyl-6-methoxyphenol hydroxylase (anaerobic)
   2-Octaprenyl-6-methoxyphenol + 2 ATP + 3 H2O + NAD+ => 2-Octaprenyl-6-methoxy-1,4-benzoquinol + 2 ADP + 3 H+ + NADH + 2 Phosphate  (cytosol)

30. 2-Octaprenylphenol hydroxylase (anaerobic)
   2-Octaprenylphenol + 2 ATP + 3 H2O + NAD+ => 2-Octaprenyl-6-hydroxyphenol + 2 ADP + 3 H+ + NADH + 2 Phosphate  (cytosol)

31. Undecaprenyl diphosphate synthase, EC 2.5.1, 2.5.1.31, 2.5.1.
   Farnesyl diphosphate + 8 Isopentenyl diphosphate => 8 Diphosphate + Undecaprenyl diphosphate  (cytosol)
   Genes: LF82_1132

32. isopentenyl-diphosphate D-isomerase, EC 5.3.3.2
   Isopentenyl diphosphate <=> Dimethylallyl diphosphate  (cytosol)
   Genes: LF82_1088

33. 1-hydroxy-2-methyl-2-(E)-butenyl 4-diphosphate reductase (ipdp), EC 1.17.1.2
   1-hydroxy-2-methyl-2-(E)-butenyl 4-diphosphate + H+ + NADH => H2O + Isopentenyl diphosphate + NAD+  (cytosol)
   Genes: LF82_1131

34. 2C methyl D erythritol 2 4 cyclodiphosphate dehydratase
   2-C-methyl-D-erythritol 2,4-cyclodiphosphate + NADH => 1-hydroxy-2-methyl-2-(E)-butenyl 4-diphosphate + H2O + NAD+  (cytosol)
   Genes: LF82_1130

35. Pyridoxine 5'-phosphate synthase
   1-deoxy-D-xylulose 5-phosphate + NAD+ + O-Phospho-4-hydroxy-L-threonine => CO2 + 2 H2O + H+ + NADH + Pyridoxine 5'-phosphate + Phosphate  (cytosol)
   Genes: LF82_1605 and LF82_1608

36. pyridoxine 5'-phosphate oxidase (anaerboic
   NAD+ + Pyridoxine 5'-phosphate => H+ + NADH + Pyridoxal 5'-phosphate  (cytosol)

37. D-alanine transaminase
   D-Alanine + Pyridoxal 5'-phosphate => Pyridoxamine 5'-phosphate + Pyruvate  (cytosol)
   Genes: LF82_0891 or LF82_1236

38. hypothetical enyme, EC 3.1.3.74
   H2O + Pyridoxamine 5'-phosphate => Phosphate + Pyridoxamine  (cytosol)

39. pyridoxamine kinase, EC 2.7.1.35
   ATP + Pyridoxamine => ADP + H+ + Pyridoxamine 5'-phosphate  (cytosol)
   Genes: LF82_1609

40. pyridoxamine 5'-phosphate oxidase, EC 1.4.3.5
   H2O + O2 + Pyridoxamine 5'-phosphate => Hydrogen peroxide + Ammonium + Pyridoxal 5'-phosphate  (cytosol)
   Genes: LF82_1607

41. alanine transaminase
   L-Alanine + Pyridoxal 5'-phosphate => Pyridoxamine 5'-phosphate + Pyruvate  (cytosol)
   Genes: LF82_1236 or LF82_0891

42. Pyridoxal 5-phosphate phosphatase, EC 3.1.3.74
   H2O + Pyridoxal 5'-phosphate => Phosphate + Pyridoxal  (cytosol)
   Genes: LF82_0340 or LF82_3393 or LF82_2618

43. pyridoxal kinase, EC 2.7.1.35
   ATP + Pyridoxal => ADP + H+ + Pyridoxal 5'-phosphate  (cytosol)
   Genes: LF82_1610 or LF82_1609

44. pyridoxine 5'-phosphate oxidase, EC 1.4.3.5
   O2 + Pyridoxine 5'-phosphate => Hydrogen peroxide + Pyridoxal 5'-phosphate  (cytosol)
   Genes: LF82_1607

45. Pyridoxine 5-phosphate phosphatase, EC 3.1.3.74
   H2O + Pyridoxine 5'-phosphate => Phosphate + Pyridoxine  (cytosol)
   Genes: LF82_2618

46. pyridoxine kinase, EC 2.7.1.35
   ATP + Pyridoxine => ADP + H+ + Pyridoxine 5'-phosphate  (cytosol)
   Genes: LF82_1609

47. thiazole phosphate synthesis
   ATP + dehydroglycine + 1-deoxy-D-xylulose 5-phosphate + H+ + IscS with bound sulfur + NADPH => 4-Methyl-5-(2-phosphoethyl)-thiazole + AMP + CO2 + 2 H2O + IscS sulfur acceptor protein + NADP+ + Diphosphate  (cytosol)
   Genes: LF82_1122 and LF82_2249 and LF82_2251 and LF82_2252 and LF82_2258

48. thiamine-phosphate diphosphorylase, EC 2.5.1.3
   2-Methyl-4-amino-5-hydroxymethylpyrimidine diphosphate + 4-Methyl-5-(2-phosphoethyl)-thiazole + H+ => Diphosphate + Thiamin monophosphate  (cytosol)
   Genes: LF82_2248

49. thiamine-phosphate kinase, EC 2.7.4.16
   ATP + Thiamin monophosphate => ADP + Thiamine diphosphate  (cytosol)
   Genes: LF82_2254

50. thiamin pyrophosphatase, EC 3.6.1, 3.6.1.-, 3.6.1.15
   H2O + Thiamine diphosphate => H+ + Phosphate + Thiamin monophosphate  (cytosol)
   Genes: LF82_1536

51. ThDP adenylyl transferase, EC 2.7.7
   ADP + H+ + Thiamine diphosphate => adenosine thiamine triphosphate + Phosphate  (cytosol)

52. ISC Cysteine desulfuration
   L-Cysteine + IscS sulfur acceptor protein => L-Alanine + IscS with bound sulfur  (cytosol)
   Genes: LF82_1122

53. 8-amino-7-oxononanoate synthase, EC 2.3.1.47
   L-Alanine + Pimeloyl-[acyl-carrier protein] => 8-Amino-7-oxononanoate + acyl carrier protein + CO2  (cytosol)
   Genes: LF82_0237

54. adenosylmethionine-8-amino-7-oxononanoate transaminase, EC 2.6.1.62
   8-Amino-7-oxononanoate + S-Adenosyl-L-methionine <=> S-Adenosyl-4-methylthio-2-oxobutanoate + 7,8-Diaminononanoate  (cytosol)
   Genes: LF82_0233

55. dethiobiotin synthase, EC 6.3.3.3
   ATP + CO2 + 7,8-Diaminononanoate => ADP + Dethiobiotin + 3 H+ + Phosphate  (cytosol)
   Genes: LF82_0236

56. Biotin synthase
   [2Fe-2S] iron-sulfur cluster + S-Adenosyl-L-methionine + Dethiobiotin => [2Fe-1S] desulfurated iron-sulfur cluster + Biotin + 5'-Deoxyadenosine + H+ + L-Methionine  (cytosol)
   Genes: LF82_0234

57. ISC [2Fe-2S] regeneration
   [2Fe-1S] desulfurated iron-sulfur cluster + IscS with bound sulfur + IscU scaffold protein => 4 H+ + IscS sulfur acceptor protein + IscU with bound [2Fe-2S] cluster  (cytosol)
   Genes: LF82_1122 and LF82_1123

58. ISC [2Fe-2S] Synthesis II
   FADH2 + 2 Fe2+ + 2 IscS with bound sulfur + IscU with bound [2Fe-2S] cluster => FAD + 6 H+ + 2 IscS sulfur acceptor protein + IscU with two bound [2Fe-2S] clusters  (cytosol)
   Genes: LF82_0396 and LF82_1122 and LF82_1123

59. ISC [4Fe-4S] Reduction
   FADH2 + 2 H+ + IscU with two bound [2Fe-2S] clusters => FAD + IscU with bound [4Fe-4S] cluster  (cytosol)
   Genes: LF82_1123

60. ISC [4Fe-4S] Transfer
   4 H+ + IscU with bound [4Fe-4S] cluster => [4Fe-4S] iron-sulfur cluster + IscU scaffold protein  (cytosol)
   Genes: LF82_1120 and LF82_1123

61. iron-sulfur cluster damage (peroxide, spontaneous)
   2 [4Fe-4S] iron-sulfur cluster + Hydrogen peroxide + 2 H+ => 2 [3Fe-4S] damaged iron-sulfur cluster + 2 Fe3+ + 2 H2O  (cytosol)
   Genes: none (spontaneous)

62. iron-sulfur cluster repair
   [3Fe-4S] damaged iron-sulfur cluster + Fe2+ => [4Fe-4S] iron-sulfur cluster  (cytosol)
   Genes: LF82_3704

63. iron-sulfur cluster damage (nitrous oxide, spontaneous)
   2 [4Fe-4S] iron-sulfur cluster + 2 H+ + 2 Nitric oxide => 2 [3Fe-4S] damaged iron-sulfur cluster + 2 Fe3+ + H2O + Nitrous oxide  (cytosol)
   Genes: none (spontaneous)

64. Fe(III) reduction
   FADH2 + 2 Fe3+ => FAD + 2 Fe2+ + 2 H+  (cytosol)
   Genes: LF82_0736

65. Ferrochelatase, EC 4.99.1.1
   Fe2+ + Protoporphyrin => 2 H+ + Protoheme  (cytosol)
   Genes: LF82_0982

66. ISC [2Fe-2S] Synthesis
   FADH2 + 2 Fe2+ + 2 IscS with bound sulfur + IscU scaffold protein => FAD + 6 H+ + 2 IscS sulfur acceptor protein + IscU with bound [2Fe-2S] cluster  (cytosol)
   Genes: LF82_0396 and LF82_1122 and LF82_1123

67. ISC [2Fe-2S] Transfer
   4 H+ + IscU with bound [2Fe-2S] cluster => [2Fe-2S] iron-sulfur cluster + IscU scaffold protein  (cytosol)
   Genes: LF82_1120 and LF82_1123

68. SUF [2Fe-2S] Synthesis
   ATP + FADH2 + 2 Fe2+ + H2O + SufBCD scaffold complex + 2 SufSE with bound sulfur => ADP + FAD + 7 H+ + Phosphate + SufBCD with bound [2Fe-2S] cluster + 2 SufSE sulfur acceptor complex  (cytosol)
   Genes: LF82_0396 and LF82_2200 and LF82_2201 and LF82_2202 and LF82_2203 and LF82_2205

69. SUF [2Fe-2S] Synthesis II
   ATP + FADH2 + 2 Fe2+ + H2O + SufBCD with bound [2Fe-2S] cluster + 2 SufSE with bound sulfur => ADP + FAD + 7 H+ + Phosphate + SufBCD with two bound [2Fe-2S] clusters + 2 SufSE sulfur acceptor complex  (cytosol)
   Genes: LF82_0396 and LF82_2200 and LF82_2201 and LF82_2202 and LF82_2203 and LF82_2205

70. SUF [4Fe-4S] Reduction
   FADH2 + 2 H+ + SufBCD with two bound [2Fe-2S] clusters => FAD + SufBCD with bound [4Fe-4S] cluster  (cytosol)
   Genes: LF82_2200 and LF82_2201 and LF82_2202

71. SUF [4Fe-4S] Transfer
   4 H+ + SufBCD with bound [4Fe-4S] cluster => [4Fe-4S] iron-sulfur cluster + SufBCD scaffold complex  (cytosol)
   Genes: LF82_2199 and LF82_2200 and LF82_2201 and LF82_2202

72. Lipoate synthase
   [4Fe-4S] iron-sulfur cluster + 2 S-Adenosyl-L-methionine + H+ + NAD+ + octanoate (protein bound) => [2Fe-2S] iron-sulfur cluster + 2 5'-Deoxyadenosine + 2 Fe2+ + lipoate (protein bound) + 2 L-Methionine + NADH  (cytosol)
   Genes: LF82_1199

73. 5'-deoxyadenosine nuclosidase
   5'-Deoxyadenosine + H2O => 5'-deoxyribose + Adenine  (cytosol)
   Genes: LF82_1409

74. sirohydrochlorin ferrochelatase, EC 4.99.1.4
   Fe2+ + sirohydrochlorin => 3 H+ + Siroheme  (cytosol)
   Genes: LF82_0414

75. SUF [2Fe-2S] regeneration
   [2Fe-1S] desulfurated iron-sulfur cluster + ATP + H2O + SufBCD scaffold complex + SufSE with bound sulfur => ADP + 5 H+ + Phosphate + SufBCD with bound [2Fe-2S] cluster + SufSE sulfur acceptor complex  (cytosol)
   Genes: LF82_2200 and LF82_2201 and LF82_2202 and LF82_2203 and LF82_2205

76. SUF [2Fe-2S] Transfer
   4 H+ + SufBCD with bound [2Fe-2S] cluster => [2Fe-2S] iron-sulfur cluster + SufBCD scaffold complex  (cytosol)
   Genes: LF82_2199 and LF82_2200 and LF82_2201 and LF82_2202

77. SUF Cysteine desulfuration
   L-Cysteine + SufSE sulfur acceptor complex => L-Alanine + SufSE with bound sulfur  (cytosol)
   Genes: LF82_2203 and LF82_2205

78. MoaD sulfuration (nadh, assumed)
   IscS with bound sulfur + MoaD Protein with bound AMP + NADH => AMP + IscS sulfur acceptor protein + MoaD Protein with thiocarboxylate + NAD+  (cytosol)
   Genes: LF82_1122 and LF82_1368

79. molybdopterin synthase
   cyclic pyranopterin monophosphate + Cu2+ + 2 MoaD Protein with thiocarboxylate => 5 H+ + 2 MoaD Protein with carboxylate + molybdopterin  (cytosol)
   Genes: LF82_1368 and LF82_1369

80. molybdopterin synthase sulfurylase
   ATP + H+ + MoaD Protein with carboxylate => MoaD Protein with bound AMP + Diphosphate  (cytosol)
   Genes: LF82_1378

81. molybdopterin adenylyltransferase, EC 2.7.7.75
   ATP + H+ + molybdopterin => adenylated molybdopterin + Diphosphate  (cytosol)
   Genes: LF82_1379

82. bis-molybdenum cofactor synthase
   molybdenum cofactor + adenylated molybdopterin => AMP + bis-molybdenum cofactor + Cu2+  (cytosol)
   Genes: LF82_1377

83. bis-molybdopterin guanine dinucleotide synthase (single GDP)
   bis-molybdenum cofactor + GTP + H+ => bis-molybdopterin mono-guanine dinucleotide + Diphosphate  (cytosol)
   Genes: LF82_1370 or (LF82_1370 and LF82_1371)

84. bis-molybdopterin guanine dinucleotide synthase
   bis-molybdopterin mono-guanine dinucleotide + GTP + H+ => bis-molybdopterin guanine dinucleotide + Diphosphate  (cytosol)
   Genes: LF82_1370 or (LF82_1370 and LF82_1371)

85. tungsten bispterin cofactor synthase
   adenylated molybdopterin + tungsten binding cofactor => AMP + tungsten bispterin cofactor + Cu2+  (cytosol)
   Genes: LF82_1377

86. tungsten bispterin guanine dinucleotide synthase (single GDP)
   tungsten bispterin cofactor + GTP + H+ => tungsten bispterin cofactor mono-guanine dinucleotide + Diphosphate  (cytosol)
   Genes: LF82_1370 or (LF82_1370 and LF82_1371)

87. tungsten bispterin guanine dinucleotide synthase
   tungsten bispterin cofactor mono-guanine dinucleotide + GTP + H+ => tungsten bispterin cofactor guanine dinucleotide + Diphosphate  (cytosol)
   Genes: LF82_1370 or (LF82_1370 and LF82_1371)

88. molybdenum cofactor synthase
   2 H+ + Molybdate + adenylated molybdopterin => AMP + Cu2+ + H2O + molybdenum cofactor  (cytosol)
   Genes: LF82_1377

89. molybdopterin cytidine dinucleotide synthase
   CTP + H+ + molybdenum cofactor => molybdopterin cytosine dinucleotide + Diphosphate  (cytosol)
   Genes: LF82_3171

90. molybdopterin guanine dinucleotide synthase
   GTP + H+ + molybdenum cofactor => molybdopterin guanine dinucleotide + Diphosphate  (cytosol)
   Genes: LF82_1370 or (LF82_1370 and LF82_1371)

91. tungsten pterin cofactor synthase
   2 H+ + adenylated molybdopterin + tungstate => AMP + Cu2+ + H2O + tungsten binding cofactor  (cytosol)
   Genes: LF82_1377

92. thiazole phosphate synthesis
   ATP + L-Cysteine + 1-deoxy-D-xylulose 5-phosphate + L-Tyrosine => 4-Hydroxy-benzyl-alcohol + 4-Methyl-5-(2-phosphoethyl)-thiazole + L-Alanine + AMP + CO2 + H2O + H+ + Diphosphate  (cytosol)
   Genes: LF82_1122 and LF82_2249 and (LF82_2251 and LF82_2250) and LF82_2252 and LF82_2258

93. gamma-glutamylcysteine synthetase, EC 6.3.2.2
   ATP + L-Cysteine + L-Glutamate => ADP + gamma-L-Glutamyl-L-cysteine + H+ + Phosphate  (cytosol)
   Genes: LF82_0930

94. glutathione synthetase, EC 6.3.2.3
   ATP + gamma-L-Glutamyl-L-cysteine + Glycine => ADP + Reduced glutathione + H+ + Phosphate  (cytosol)
   Genes: LF82_0931

95. formaldehyde glutathione ligase (spontaneous), EC 4.4.1.22
   Formaldehyde + Reduced glutathione <=> hydroxymethylglutathione  (cytosol)
   Genes: none (spontaneous)

96. formaldehyde dehydrogenase, EC 1.1.1, 1.1.1.284
   hydroxymethylglutathione + NAD+ <=> S-Formylglutathione + H+ + NADH  (cytosol)
   Genes: LF82_0737

97. S-Formylglutathione hydralase, EC 3.1.2.12
   S-Formylglutathione + H2O => Formate + Reduced glutathione + H+  (cytosol)
   Genes: LF82_3011 or LF82_0738

98. glutathione oxidoreductase, EC 1.8.1.7
   Oxidized glutathione + H+ + NADPH <=> 2 Reduced glutathione + NADP+  (cytosol)
   Genes: LF82_0914

99. Glutamyl-tRNA synthetase, EC 6.1.1, 6.1.1.17, 6.1.1.24
   ATP + L-Glutamate + tRNA (Glu) => AMP + L-Glutamyl-tRNA(Glu) + Diphosphate  (cytosol)
   Genes: LF82_0888

100. glutamyl-tRNA reductase, EC 1.2.1.70
   L-Glutamyl-tRNA(Glu) + H+ + NADPH => L-Glutamate 1-semialdehyde + NADP+ + tRNA (Glu)  (cytosol)
   Genes: LF82_0975

101. glutamate-1-semialdehyde aminotransferase, EC 5.4.3.8
   L-Glutamate 1-semialdehyde <=> 5-Amino-4-oxopentanoate  (cytosol)
   Genes: LF82_0983

102. porphobilinogen synthase, EC 4.2.1.24
   2 5-Amino-4-oxopentanoate => 2 H2O + H+ + Porphobilinogen  (cytosol)
   Genes: LF82_0976

103. hydroxymethylbilane synthase, EC 2.5.1.61, 4.3.1.8
   H2O + 4 Porphobilinogen => Hydroxymethylbilane + 4 Ammonium  (cytosol)
   Genes: LF82_0977

104. uroporphyrinogen-III synthase, EC 4.2.1.75
   Hydroxymethylbilane => H2O + Uroporphyrinogen III  (cytosol)
   Genes: LF82_0978

105. uroporphyrinogen methyltransferase, EC 2.1.1.107
   2 S-Adenosyl-L-methionine + Uroporphyrinogen III => 2 S-Adenosyl-L-homocysteine + dihydrosirohydrochlorin + H+  (cytosol)
   Genes: LF82_0985 or LF82_0414

106. sirohydrochlorin dehydrogenase (NAD), EC 1.3.1.76
   dihydrosirohydrochlorin + NAD+ => H+ + NADH + sirohydrochlorin  (cytosol)
   Genes: LF82_0414

107. Sirohydrochlorin cobaltochelatase, EC 4.99.1.3
   Co2+ + dihydrosirohydrochlorin => Cobalt-precorrin-2 + 2 H+  (cytosol)
   Genes: LF82_0414

108. uroporphyrinogen decarboxylase (uroporphyrinogen III), EC 4.1.1.37
   4 H+ + Uroporphyrinogen III => 4 CO2 + Coproporphyrinogen III  (cytosol)
   Genes: LF82_0979